AGORA2 Clostridium butyricum DSM 10702: Ubiquinone and other terpenoid-quinone biosynthesis
Organism: Clostridium butyricum DSM 10702
16 reactions and 1 gene.

reaction | equation | compartment | EC | gene rule | PMID
CHRPL: Chorismate pyruvate lyase | chorismate → 4-hydroxybenzoate + Pyruvate | cytosol | 4.1.3.40 | - | -
HBZOPT: Hydroxybenzoate octaprenyltransferase | 4-hydroxybenzoate + all-trans-Octaprenyl diphosphate → 3-Octaprenyl-4-hydroxybenzoate + Diphosphate | cytosol | 2.5.1.39 | - | -
OPHBDC: Octaprenyl-hydroxybenzoate decarboxylase | 3-Octaprenyl-4-hydroxybenzoate + H+ → 2-Octaprenylphenol + CO2 | cytosol | 4.1.1.- | 1316931.3.3881_6.peg | -
OPHHX3: 2-Octaprenylphenol hydroxylase (anaerobic) | 2-Octaprenylphenol + 2 ATP + 3 H2O + NAD+ → 2-Octaprenyl-6-hydroxyphenol + 2 ADP + 3 H+ + NADH + 2 phosphate | cytosol | - | - | -
OHPHM: 2-octaprenyl-6-hydroxyphenol methylase | 2-Octaprenyl-6-hydroxyphenol + S-Adenosyl-L-methionine → 2-Octaprenyl-6-methoxyphenol + S-Adenosyl-L-homocysteine + H+ | cytosol | 2.1.1.222, 2.1.1.64 | - | -
OMPHHX3: 2-octaprenyl-6-methoxyphenol hydroxylase (anaerobic) | 2-Octaprenyl-6-methoxyphenol + 2 ATP + 3 H2O + NAD+ → 2-Octaprenyl-6-methoxy-1,4-benzoquinol + 2 ADP + 3 H+ + NADH + 2 phosphate | cytosol | 1.14.13.- | - | -
OMBZLM: 2-Octaprenyl-6-methoxy-benzoquinol methylase | 2-Octaprenyl-6-methoxy-1,4-benzoquinol + S-Adenosyl-L-methionine → 2-Octaprenyl-3-methyl-6-methoxy- 1,4-benzoquinol + S-Adenosyl-L-homocysteine + H+ | cytosol | 2.1.1.201 | - | -
OMMBLHX3: 2-Octaprenyl-3-methyl-6-methoxy-1,4-benzoquinol hydroxylase (anaerobic) | 2-Octaprenyl-3-methyl-6-methoxy- 1,4-benzoquinol + 2 ATP + 3 H2O + NAD+ → 2-Octaprenyl-3-methyl-5-hydroxy-6-methoxy-1,4-benzoquinol + 2 ADP + 3 H+ + NADH + 2 phosphate | cytosol | 1.14.13.- | - | -
DMQMT: 3-Dimethylubiquinonol 3-methyltransferase | 2-Octaprenyl-3-methyl-5-hydroxy-6-methoxy-1,4-benzoquinol + S-Adenosyl-L-methionine → S-Adenosyl-L-homocysteine + H+ + Ubiquinol-8 | cytosol | 2.1.1.64 | - | -
AMMQT8r: S-adenosylmethione:2-demthylmenaquinone methyltransferase (menaquinone 8) | 2-Demethylmenaquinone 8 + S-Adenosyl-L-methionine ⇌ S-Adenosyl-L-homocysteine + H+ + Menaquinone 8 | cytosol | - | - | -
2S6HCC: 2 succinyl 6 hydroxy 2 4 cyclohexadiene 1 carboxylate synthase | 2-Oxoglutarate + H+ + Isochorismate ⇌ 2-Succinyl-6-hydroxy-2,4-cyclohexadiene-1-carboxylate + CO2 + Pyruvate | cytosol | 4.2.99.20, 2.2.1.9 | - | -
SUCBZS: O-succinylbenzoate-CoA synthase | 2-Succinyl-6-hydroxy-2,4-cyclohexadiene-1-carboxylate → H2O + o-Succinylbenzoate | cytosol | 4.2.1.- | - | -
SUCBZL: o-succinylbenzoate-CoA ligase | ATP + CoA + o-Succinylbenzoate → AMP + Diphosphate + O-Succinylbenzoyl-CoA | cytosol | 6.2.1.26 | - | -
NPHS: naphthoate synthase | O-Succinylbenzoyl-CoA → CoA + 1,4-Dihydroxy-2-naphthoate | cytosol | 4.1.3.36 | - | -
DHNAOT: 1,4-dihydroxy-2-naphthoate octaprenyltransferase | 1,4-Dihydroxy-2-naphthoate + all-trans-Octaprenyl diphosphate → 2-Demethylmenaquinone 8 + CO2 + H+ + Diphosphate | cytosol | - | - | -
ICHORS: isochorismate synthase | chorismate ⇌ Isochorismate | cytosol | 5.4.99.6 | - | -